AGORA2 Helicobacter pylori Shi169: Urea cycle
Organism: Helicobacter pylori Shi169
5 reactions and 8 genes.
Reactions are grouped by the subsystem they have in other AGORA2 strains.

reaction | equation | compartment | EC | gene rule | PMID
Arginase | L-arginine + Water => Ornithine + Urea | cytoplasm | 3.5.3.1 | HPSH169_RS07460 or WP_000604417.1 | -
Glycine Amidinotransferase, Cytosolic | L-arginine + Glycine <=> guanidinoacetic acid + Ornithine | cytoplasm | 2.1.4.1 | WP_001155061.1 or HPSH169_RS07240 | -
Ornithine Decarboxylase | proton + Ornithine => Carbon dioxide + Putrescine | cytoplasm | 4.1.1.17 | WP_000483587.1 or HPSH169_RS01590 | -
Spermidine Synthase | S-Adenosylmethioninamine + Putrescine => 5-Methylthioadenosine + proton + Spermidine | cytoplasm | 2.5.1.16 | WP_000265098.1 or HPSH169_RS04140 | -
L-Glutamate 5-Semialdehyde Dehydratase (Spontaneous) | L-Glutamate 5-semialdehyde => 1-Pyrroline-5-carboxylate + Water + proton | cytoplasm | - | - | -

Genes: HPSH169_RS07460, WP_000604417.1, WP_001155061.1, HPSH169_RS07240, WP_000483587.1, HPSH169_RS01590, WP_000265098.1, HPSH169_RS04140